One subsystem of Carica_papaya_SEED_model (dengxiao01/model_contorl), a genome-scale metabolic model of Carica papaya: 25 reactions and 12 genes.
The model file names no subsystems; reactions are grouped by the subsystem or pathway that their identifiers have in BiGG, VMH, KEGG or MetaCyc, so a group may be only a fragment of its pathway.

reaction | equation | compartment | EC | gene rule | PMID
Acetyl-CoA:carbon-dioxide ligase (ADP-forming) | ATP + Acetyl-CoA + H2CO3 <=> ADP + Phosphate + H+ + Malonyl-CoA | cytosol_0 | 6.4.1.2 | evm.model.supercontig_66.90 or evm.model.supercontig_66.90 or evm.model.supercontig_66.90 | -
Acetyl-CoA:carbon-dioxide ligase (ADP-forming) | ATP + Acetyl-CoA + H2CO3 <=> ADP + Phosphate + H+ + Malonyl-CoA | stroma_0 | 6.4.1.2 | evm.model.supercontig_66.90 or evm.model.supercontig_66.90 or evm.model.supercontig_56.107 or evm.model.supercontig_66.90 | -
Malonyl CoA acyl carrier protein S malonyltransferase d0 | H+ + Malonyl-CoA + ACP <=> CoA + Malonyl-acyl-carrierprotein- | stroma_0 | 2.3.1.39, 2.3.1.85, 2.3.1.86 | evm.model.supercontig_2.364 | -
Octanoyl acyl carrier protein malonyl acyl carrier protein C acyltransferase decarboxylating d0 | Octanoyl-ACP + Malonyl-acyl-carrierprotein- => CO2 + 3-oxodecanoyl-acp + ACP | stroma_0 | 2.3.1.179, 2.3.1.180, 2.3.1.41 | evm.model.supercontig_79.6 or evm.model.supercontig_166.28 | -
(3R)-3-Hydroxydecanoyl-[acyl-carrier-protein]:NADP+ oxidoreductase | NADPH + H+ + 3-oxodecanoyl-acp => NADP + (R)-3-Hydroxydecanoyl-[acyl-carrier protein] | stroma_0 | 1.1.1.100, 2.3.1.85, 2.3.1.86 | unknown gene | -
dodecanoyl acyl carrier protein malonyl acyl carrier protein C acyltransferase decarboxylating d0 | Dodecanoyl-ACP + Malonyl-acyl-carrierprotein- => CO2 + 3-oxotetradecanoyl-acp + ACP | stroma_0 | 2.3.1.179, 2.3.1.180, 2.3.1.41 | evm.model.supercontig_79.6 or evm.model.supercontig_166.28 | -
3R 3 Hydroxytetradecanoyl acyl carrier protein NADP plus oxidoreductase d0 | NADP + HMA <=> NADPH + 3-oxotetradecanoyl-acp | stroma_0 | 1.1.1.100, 2.3.1.85, 2.3.1.86 | unknown gene | -
butyryl acyl carrier protein malonyl acyl carrier protein C acyltransferase decarboxylating d0 | Butyryl-ACP + Malonyl-acyl-carrierprotein- => CO2 + 3-Oxohexanoyl-[acp] + ACP | stroma_0 | 2.3.1.179, 2.3.1.180, 2.3.1.41 | evm.model.supercontig_79.6 or evm.model.supercontig_166.28 | -
(3R)-3-Hydroxyhexanoyl-[acyl-carrier-protein]:NADP+ oxidoreductase | NADP + D-3-Hydroxyhexanoyl-[acp] <=> NADPH + 3-Oxohexanoyl-[acp] | stroma_0 | 1.1.1.100, 2.3.1.85, 2.3.1.86 | unknown gene | -
Decanoyl acyl carrier protein malonyl acyl carrier protein C acyltransferase decarboxylating d0 | Decanoyl-ACP + Malonyl-acyl-carrierprotein- => CO2 + 3-oxododecanoyl-acp + ACP | stroma_0 | 2.3.1.179, 2.3.1.180, 2.3.1.41 | evm.model.supercontig_79.6 or evm.model.supercontig_166.28 | -
(3R)-3-Hydroxydodecanoyl-[acyl-carrier-protein]:NADP+ oxidoreductase | NADP + D-3-Hydroxydodecanoyl-[acp] <=> NADPH + 3-oxododecanoyl-acp | stroma_0 | 1.1.1.100, 2.3.1.85, 2.3.1.86 | unknown gene | -
hexanoyl acyl carrier protein malonyl acyl carrier protein C acyltransferase decarboxylating d0 | H+ + Hexanoyl-ACP + Malonyl-acyl-carrierprotein- => CO2 + 3-oxooctanoyl-acp + ACP | stroma_0 | 2.3.1.179, 2.3.1.180, 2.3.1.41 | evm.model.supercontig_79.6 or evm.model.supercontig_166.28 | -
FabH_d0 | Acetyl-CoA + Malonyl-acyl-carrierprotein- => CoA + CO2 + Acetoacetyl-ACP | stroma_0 | 2.3.1.180 | evm.model.supercontig_29.131 | -
Palmitate:CoA ligase (AMP-forming) | ATP + CoA + Palmitate => PPi + AMP + H+ + Palmitoyl-CoA | stroma_0 | 6.2.1.3 | evm.model.supercontig_79.38 or evm.model.supercontig_62.90 or evm.model.supercontig_64.84 or evm.model.supercontig_48.58 | -
Palmitate:CoA ligase (AMP-forming) | ATP + CoA + Palmitate => PPi + AMP + H+ + Palmitoyl-CoA | endoplasmic_Reticulum_0 | 6.2.1.3 | evm.model.supercontig_79.38 or evm.model.supercontig_62.90 or evm.model.supercontig_64.84 or evm.model.supercontig_48.58 | -
Palmitate:CoA ligase (AMP-forming) | ATP + CoA + Palmitate => PPi + AMP + H+ + Palmitoyl-CoA | peroxisome_0 | 6.2.1.3 | evm.model.supercontig_79.38 or evm.model.supercontig_62.90 or evm.model.supercontig_64.84 or evm.model.supercontig_48.58 | -
Octanoyl acyl carrier protein malonyl CoA C acyltransferasedecarboxylating oxoacyl and enoyl reducing d0 | NADH + H+ + (2E)-Octenoyl-[acp] => NAD + Octanoyl-ACP | stroma_0 | 1.3.1.9, 2.3.1.86 | evm.TU.contig_30861.1 | -
(3R)-3-Hydroxybutanoyl-[acyl-carrier-protein] hydro-lyase | D-3-Hydroxyhexanoyl-[acp] <=> H2O + (2E)-Hexenoyl-[acp] | stroma_0 | 2.3.1.85, 2.3.1.86, 4.2.1.58 | evm.model.supercontig_20.223 | -
Hexanoyl acyl carrier protein malonyl CoA C acyltransferasedecarboxylating oxoacyl and enoyl reducing d0 | NADH + H+ + (2E)-Hexenoyl-[acp] => NAD + Hexanoyl-ACP | stroma_0 | 1.3.1.9, 2.3.1.86 | evm.TU.contig_30861.1 | -
(3R)-3-Hydroxybutanoyl-[acyl-carrier-protein] hydro-lyase | D-3-Hydroxydodecanoyl-[acp] <=> H2O + (2E)-Dodecenoyl-[acp] | stroma_0 | 2.3.1.85, 2.3.1.86, 4.2.1.58 | evm.model.supercontig_20.223 | -
Dodecanoyl acyl carrier protein malonyl CoA C acyltransferasedecarboxylating oxoacyl and enoyl reducing d0 | NADH + 2 H+ + (2E)-Dodecenoyl-[acp] => NAD + Dodecanoyl-ACP | stroma_0 | 1.3.1.9, 2.3.1.86 | evm.TU.contig_30861.1 | -
Dodecanoyl-[acyl-carrier-protein] hydrolase | H2O + Dodecanoyl-ACP => H+ + ddca + ACP | stroma_0 | 3.1.2.14, 3.1.2.21 | unknown gene | -
(3R)-3-Hydroxypalmitoyl-[acyl-carrier-protein] hydro-lyase | HMA <=> H2O + (2E)-Tetradecenoyl-[acp] | stroma_0 | 2.3.1.85, 2.3.1.86, 4.2.1.59 | evm.model.supercontig_20.223 | -
rxn07579 | NADH + H+ + (2E)-Octadecenoyl-[acp] => NAD + Stearoyl-[acyl-carrier protein] | stroma_0 | 1.3.1.-, 1.3.1.9 | evm.TU.contig_30861.1 | -
rxn11700 | H2O + Stearoyl-[acyl-carrier protein] => H+ + ocdca + ACP | stroma_0 | 3.1.2.14 | unknown gene | -

Subsystem: Fatty acid biosynthesis